One subsystem of AGORA2 Salmonella enterica subsp enterica serovar Montevideo str LQC 10, a genome-scale metabolic model of Salmonella enterica subsp enterica serovar Montevideo str LQC 10, version 2.01: 86 reactions and 71 genes.

reaction | equation | compartment | EC | gene rule | PMID
2,3-Cyclic UMP 3-nucleotidohydrolase | 2,3-cyclic UMP(1-) + H2O -> 3-UMP(2-) + H+ | cytosol | 3.1.4.16 | SEEM010_RS44885 or SEEM010_RS25825 or WP_000589378.1 | -
2,3-Cyclic CMP 3-nucleotidohydrolase | 2,3-Cyclic CMP + H2O -> 3-cmp + H+ | cytosol | 3.1.4.16 | WP_000589378.1 or SEEM010_RS25825 or SEEM010_RS44885 | -
2,3-Cyclic AMP 3-nucleotidohydrolase | 2,3-Cyclic AMP + H2O -> 3-AMP(2-) + H+ | cytosol | 3.1.4.16 | SEEM010_RS25825 or WP_000589378.1 or SEEM010_RS44885 | -
2,3-Cyclic GMP 3-nucleotidohydrolase | 2,3-Cyclic GMP + H2O -> 3-GMP + H+ | cytosol | 3.1.4.16 | WP_000589378.1 or SEEM010_RS25825 or SEEM010_RS44885 | -
Adenylate Kinase | AMP + ATP <-> 2 ADP | cytosol | 2.7.4.3 | 749948.3.1148_17.peg | -
Adentylate Kinase (GTP) | AMP + GTP <-> ADP + GDP | cytosol | 2.7.4.10, 2.7.4.4 | 749948.3.1148_17.peg | -
Adenylate Cyclase | ATP -> 3,5-cyclic AMP(1-) + Diphosphate | cytosol | 4.6.1.1 | (SEEM010_RS30125 or WP_000281719.1 or SEEM010_RS36990) or (WP_000281719.1 or SEEM010_RS30125 or SEEM010_RS36990) | -
3, 5-Cyclic-Nucleotide Phosphodiesterase | 3,5-cyclic AMP(1-) + H2O -> AMP + H+ | cytosol | 3.1.4.17, 3.1.4.53 | SEEM010_RS30220 | -
ADPribose Diphosphatase | ADPribose + H2O -> AMP + 2 H+ + alpha-D-Ribose 5-phosphate | cytosol | 3.6.1.13 | SEEM010_RS30210 | -
AMP nucleosidase | AMP + H2O -> Adenine + alpha-D-Ribose 5-phosphate | cytosol | 3.2.2.4 | WP_000428191.1 or SEEM010_RS33205 | -
Purine-Nucleoside Phosphorylase (Adenosine) | Adenosine + phosphate <-> Adenine + alpha-D-Ribose 1-phosphate | cytosol | 2.4.2.1 | SEEM010_RS26545 or SEEM010_RS41580 or (WP_001119754.1 or WP_000224864.1) | -
Purine-Nucleoside Phosphorylase (Xanthosine) | phosphate + xanthosine <-> alpha-D-Ribose 1-phosphate + Xanthine | cytosol | 2.4.2.-, 2.4.2.1 | SEEM010_RS26545 or SEEM010_RS41580 or (WP_000224864.1 or WP_001119754.1) | -
Ap4A hydrolase | P(1),P(4)-bis(5-adenosyl) tetraphosphate(4-) + H2O -> 2 ADP + 2 H+ | cytosol | 3.6.1.41 | SEEM010_RS27085 | -
3, 5-Bisphosphate Nucleotidase | H2O + adenosine 3,5-bismonophosphate(4-) -> AMP + phosphate | cytosol | 3.1.3.7, 3.1.3.97 | SEEM010_RS25830 or WP_001241923.1 | -
3,5-Cyclic-nucleotide 5-nucleotidohydrolase | 3,5-Cyclic nucleotide + H2O <-> Nucleoside 5-phosphate | cytosol | - | SEEM010_RS30220 | -
ATPcytidine 5-Phosphotransferase | ATP + Cytidine -> ADP + CMP + H+ | cytosol | 2.7.1.213, 2.7.1.48 | SEEM010_RS37885 or WP_000132082.1 or (WP_000806772.1 or SEEM010_RS31270) | -
cytidine kinase (GTP) | Cytidine + GTP -> CMP + GDP + H+ | cytosol | 2.7.1.213, 2.7.1.48 | SEEM010_RS37885 or WP_000132082.1 or (WP_000806772.1 or SEEM010_RS31270) | -
Cytidylate Kinase (CMP) | ATP + CMP <-> ADP + CDP | cytosol | 2.7.4.14, 2.7.4.25 | SEEM010_RS35985 or WP_000125007.1 | -
adenylate kinase (CTP) | AMP + CTP <-> ADP + CDP | cytosol | - | 749948.3.1148_17.peg | -
Nucleoside-Diphosphate Kinase (ATP:CDP) | ATP + CDP <-> ADP + CTP | cytosol | 2.7.4.6 | SEEM010_RS42100 or WP_000963846.1 | -
dCTP deaminase | CTP + H2O + H+ -> Ammonium + UTP | cytosol | 3.5.4.13 | WP_001234783.1 or SEEM010_RS37880 | -
CTP Synthase (NH3) | ATP + Ammonium + UTP -> ADP + CTP + 2 H+ + phosphate | cytosol | 6.3.4.2 | SEEM010_RS31375 or (WP_000207647.1 or SEEM010_RS29515) | -
ribonucleoside-triphosphate reductase (CTP) | CTP + Reduced thioredoxin -> dCTP + H2O + Oxidized thioredoxin | cytosol | 1.17.4.2 | SEEM010_RS25970 | -
adenylate kinase (dCTP) | AMP + dCTP <-> ADP + dCDP | cytosol | - | 749948.3.1148_17.peg | -
Cytidylate Kinase (dCMP) | ATP + dCMP <-> ADP + dCDP | cytosol | 2.7.4.13, 2.7.4.14, 2.7.4.25 | SEEM010_RS35985 or WP_000125007.1 | -
Nucleoside-Diphosphate Kinase (ATP:dCDP) | ATP + dCDP <-> ADP + dCTP | cytosol | 2.7.4.6 | SEEM010_RS42100 or WP_000963846.1 | -
dCTP deaminase | dCTP + H2O + H+ -> dUTP + Ammonium | cytosol | 3.5.4.13 | WP_001234783.1 or SEEM010_RS37880 | -
adenylate kinase (dUTP) | AMP + dUTP <-> ADP + dUDP | cytosol | - | 749948.3.1148_17.peg | -
Nucleoside-Diphosphate Kinase (ATP:dUDP) | ATP + dUDP <-> ADP + dUTP | cytosol | 2.7.4.6 | SEEM010_RS42100 or WP_000963846.1 | -
ATP:dUMP Phosphotransferase | ATP + dUMP <-> ADP + dUDP | cytosol | 3.2.1.18 | WP_000046966.1 or SEEM010_RS23710 | -
UTPcytidine 5-phosphotransferase | Cytidine + UTP -> CMP + H+ + UDP | cytosol | 2.7.1.48 | SEEM010_RS37885 or WP_000132082.1 or (WP_000806772.1 or SEEM010_RS31270) | -
Nucleoside-Diphosphate Kinase (ATP:UDP) | ATP + UDP <-> ADP + UTP | cytosol | 2.7.4.6 | 749948.3.3980_16.peg | -
ribonucleoside-triphosphate reductase (UTP) | Reduced thioredoxin + UTP -> dUTP + H2O + Oxidized thioredoxin | cytosol | 1.17.4.2 | SEEM010_RS25970 | -
Uridine triphosphate:AMP phosphotransferase | AMP + UTP <-> ADP + UDP | cytosol | 2.7.4.10 | 749948.3.1148_17.peg | -
Ribonucleoside-Diphosphate Reductase (CDP) | CDP + Reduced thioredoxin -> dCDP + H2O + Oxidized thioredoxin | cytosol | 1.17.4.1 | SEEM010_RS39805 or (SEEM010_RS39015 and SEEM010_RS39010 and SEEM010_RS39020) or SEEM010_RS39800 | -
Deoxyguanylate Kinase (dGMP:ATP) | ATP + dGMP <-> ADP + dGDP | cytosol | 2.7.4.12, 2.7.4.13, 2.7.4.8 | (WP_000046966.1 or SEEM010_RS23710) or (WP_000046966.1 or SEEM010_RS23710) | -
adenylate kinase (dGTP) | AMP + dGTP <-> ADP + dGDP | cytosol | - | 749948.3.1148_17.peg | -
Nucleoside-Diphosphate Kinase (ATP:dGDP) | ATP + dGDP <-> ADP + dGTP | cytosol | 2.7.4.6 | SEEM010_RS42100 or WP_000963846.1 | -
Nucleoside triphosphate tripolyhydrolase | dGTP + H2O -> Deoxyguanosine + triphosphate(5-) | cytosol | 3.1.5.1 | WP_000146450.1 | -
adenylate kinase (Inorganic triphosphate) | AMP + triphosphate(5-) <-> ADP + Diphosphate | cytosol | 2.7.4.3 | SEEM010_RS28600 or WP_001220239.1 | -
Deoxyuridine Kinase (ATP:Deoxyuridine) | ATP + Deoxyuridine -> ADP + dUMP + H+ | cytosol | 2.7.1.145, 2.7.1.21 | WP_000068097.1 or SEEM010_RS24110 | -
Thymidylate Synthase | dUMP + 5,10-Methylenetetrahydrofolate -> 7,8-Dihydrofolate + dTMP | cytosol | 2.1.1.45 | 749948.3.1678_20.peg | -
DTMP Kinase | ATP + dTMP -> ADP + dTDP | cytosol | 2.7.4.12, 2.7.4.13, 2.7.4.9 | WP_000535403.1 or SEEM010_RS35540 | -
adenylate kinase (dTTP) | AMP + dTTP <-> ADP + dTDP | cytosol | - | 749948.3.1148_17.peg | -
Nucleoside-Diphosphate Kinase (ATP:dTDP) | ATP + dTDP <-> ADP + dTTP | cytosol | 2.7.4.6 | SEEM010_RS42100 or WP_000963846.1 | -
Deoxyuridine Phosphorylase | Deoxyuridine + phosphate <-> 2-Deoxy-D-ribose 1-phosphate + uracil | cytosol | 2.4.2.1, 2.4.2.2, 2.4.2.3, 2.4.2.4 | SEEM010_RS26545 or (WP_001119754.1 or WP_000224864.1) | -
guanosine-5-triphosphate,3-diphosphate diphosphatase | Guanosine 3-diphosphate 5-triphosphate + H2O -> H+ + phosphate + Guanosine 3,5-bis(diphosphate) | cytosol | 3.6.1.40 | WP_001089447.1 or SEEM010_RS36860 | -
guanosine-3,5-bis(diphosphate) 3-diphosphatase | H2O + Guanosine 3,5-bis(diphosphate) -> GDP + Diphosphate | cytosol | 3.1.7.2 | SEEM010_RS31360 or SEEM010_RS23720 | -
GTP:GTP guanylyltransferase | 2 GTP + H+ <-> Bis(5-guanosyl) tetraphosphate/GppppG + Diphosphate | cytosol | - | WP_000353754.1 | -
Inosine hydrolase | H2O + Inosine -> Hypoxanthine + D-ribose | cytosol | 3.2.2.8 | SEEM010_RS26910 or WP_001114518.1 | -
Nucleoside-Diphosphate Kinase (ATP:GDP) | ATP + GDP <-> ADP + GTP | cytosol | 2.7.4.6 | SEEM010_RS42100 or WP_000963846.1 | -
Nucleoside-Diphosphate Kinase (ATP:DIDP) | ATP + dIDP <-> ADP + dITP(4-) | cytosol | 2.7.4.6 | WP_000963846.1 | -
ATP:nucleoside-phosphate phosphotransferase | ATP + Nucleoside phosphate <-> ADP + Nucleoside diphosphate | cytosol | - | WP_000046966.1 or SEEM010_RS23710 | -
5-Nucleotidase (dAMP) | dAMP(2-) + H2O -> 2-deoxyadenosine + phosphate | cytosol | 3.1.3.5, 3.1.3.89 | SEEM010_RS26825 or SEEM010_RS28630 or SEEM010_RS36625 | -
Deoxyadenosine Deaminase | 2-deoxyadenosine + H2O + H+ -> Deoxyinosine + Ammonium | cytosol | 3.5.4.4 | SEEM010_RS25555 or WP_000565565.1 | -
5-Nucleotidase (AMP) | AMP + H2O -> Adenosine + phosphate | cytosol | 3.1.3.5 | SEEM010_RS28630 or SEEM010_RS26825 or SEEM010_RS36625 | -
Adenosine Kinase | Adenosine + ATP -> ADP + AMP + H+ | cytosol | 2.7.1.20, 2.7.1.74 | SEEM010_RS27340 or WP_001270914.1 | -
5-Nucleotidase (dGMP) | dGMP + H2O -> Deoxyguanosine + phosphate | cytosol | 3.1.3.5, 3.1.3.89 | SEEM010_RS36625 or SEEM010_RS26825 or SEEM010_RS28630 | -
3, 5-Cyclic-Nucleotide Phosphodiesterase | 3,5-cyclic GMP(1-) + H2O -> GMP + H+ | cytosol | 3.1.4.17, 3.1.4.35 | SEEM010_RS30220 | -
Guanylate Kinase (GMP:ATP) | ATP + GMP <-> ADP + GDP | cytosol | 2.7.4.8 | (SEEM010_RS23710 or WP_000046966.1) or (SEEM010_RS23710 or WP_000046966.1) | -
guanylate kinase (GMPdATP) | dATP + GMP <-> dADP + GDP | cytosol | 2.7.4.8 | WP_000046966.1 or SEEM010_RS23710 | -
adenylate kinase (dATP) | AMP + dATP <-> ADP + dADP | cytosol | - | 749948.3.1148_17.peg | -
Nucleoside-Diphosphate Kinase (ATP:dADP) | ATP + dADP <-> ADP + dATP | cytosol | 2.7.4.6 | SEEM010_RS42100 or WP_000963846.1 | -
ATP:AMP Phosphotransferase Ec:2.7.4.11 | ATP + dAMP(2-) <-> ADP + dADP | cytosol | 2.7.4.11 | SEEM010_RS28600 or WP_001220239.1 | -
GMP Reductase | GMP + 2 H+ + NADPH -> IMP + NADP+ + Ammonium | cytosol | 1.7.1.7 | 749948.3.878.peg | -
Adenylosuccinate Synthase | L-aspartate + GTP + IMP -> N6-(1,2-Dicarboxyethyl)-AMP + GDP + 2 H+ + phosphate | cytosol | 6.3.4.4 | 749948.3.511.peg | -
IMP Dehydrogenase | H2O + IMP + NAD+ -> H+ + NADH + Xanthosine 5-phosphate | cytosol | 1.1.1.205 | 749948.3.3961_19.peg | -
GMP Synthase | ATP + L-glutamine + H2O + Xanthosine 5-phosphate -> AMP + L-glutamate + GMP + 2 H+ + Diphosphate | cytosol | 6.3.5.2 | 749948.3.3962_17.peg | -
5-Nucleotidase (GMP) | GMP + H2O -> Guanosine + phosphate | cytosol | 3.1.3.5 | SEEM010_RS28630 or SEEM010_RS26825 or SEEM010_RS36625 | -
Guanosine ribohydrolase | Guanosine + H2O -> Guanine + D-ribose | cytosol | 3.2.2.1 | SEEM010_RS26910 | -
guanosine kinase | ATP + Guanosine -> ADP + GMP + H+ | cytosol | 2.7.1.73 | SEEM010_RS28615 | -
Guanosine Aminohydrolase | Guanosine + H2O + H+ <-> Ammonium + xanthosine | cytosol | 3.5.4.15 | SEEM010_RS24080 | -
Xanthosine hydrolase | H2O + xanthosine -> D-ribose + Xanthine | cytosol | 3.2.2.8 | SEEM010_RS26910 | -
5-Nucleotidase (XMP) | H2O + Xanthosine 5-phosphate -> phosphate + xanthosine | cytosol | 3.1.3.5 | SEEM010_RS28630 or SEEM010_RS26825 or SEEM010_RS36625 | -
Ribonucleoside-Diphosphate Reductase (ADP) | ADP + Reduced thioredoxin -> dADP + H2O + Oxidized thioredoxin | cytosol | 1.17.4.1 | SEEM010_RS39805 or (SEEM010_RS39010 and SEEM010_RS39020 and SEEM010_RS39015) or SEEM010_RS39800 | -
Ribonucleoside-Diphosphate Reductase (GDP) | GDP + Reduced thioredoxin -> dGDP + H2O + Oxidized thioredoxin | cytosol | 1.17.4.1 | SEEM010_RS39805 or (SEEM010_RS39015 and SEEM010_RS39020 and SEEM010_RS39010) or SEEM010_RS39800 | -
Ribonucleoside-Diphosphate Reductase (UDP) | Reduced thioredoxin + UDP -> dUDP + H2O + Oxidized thioredoxin | cytosol | 1.17.4.1 | SEEM010_RS39805 or (SEEM010_RS39015 and SEEM010_RS39020 and SEEM010_RS39010) or SEEM010_RS39800 | -
ribonucleoside-triphosphate reductase (ATP) | ATP + Reduced thioredoxin -> dATP + H2O + Oxidized thioredoxin | cytosol | 1.17.4.2 | SEEM010_RS25970 | -
ribonucleoside-triphosphate reductase (GTP) | GTP + Reduced thioredoxin -> dGTP + H2O + Oxidized thioredoxin | cytosol | 1.17.4.2 | SEEM010_RS25970 | -
Sulfate Adenylyltransferase | ATP + H+ + sulfate -> 5-adenylyl sulfate(2-) + Diphosphate | cytosol | 2.7.7.4 | 749948.3.3451_9.peg or 749948.3.3452_10.peg | -
Adenylyl-Sulfate Kinase | 5-adenylyl sulfate(2-) + ATP -> ADP + H+ + Phosphoadenosine phosphosulfate | cytosol | 2.7.1.25 | 749948.3.3450.peg | -
3, 5-Bisphosphate Nucleotidase (Paps) | H2O + Phosphoadenosine phosphosulfate -> 5-adenylyl sulfate(2-) + phosphate | cytosol | 3.1.3.7 | WP_001241923.1 | -
Thymidine Kinase (ATP:Thymidine) | ATP + Thymidine -> ADP + dTMP + H+ | cytosol | 2.7.1.145, 2.7.1.21 | WP_000068097.1 or SEEM010_RS24110 | -
UMP Kinase | ATP + UMP <-> ADP + UDP | cytosol | 2.7.4.14, 2.7.4.22, 2.7.4.4 | (SEEM010_RS28600 or WP_001220239.1) or (WP_000046966.1 or SEEM010_RS23710) | -
ITPcytidine 5-phosphotransferase | Cytidine + ITP(3-) -> CMP + H+ + IDP(3-) | cytosol | 2.7.4.14 | (SEEM010_RS35985 or WP_000125007.1) or (WP_000806772.1 or SEEM010_RS31270) | -
Nucleoside-Diphosphate Kinase (ATP:IDP) | ATP + IDP(3-) <-> ADP + ITP(3-) | cytosol | 2.7.4.6 | SEEM010_RS42100 or WP_000963846.1 | -

Genes: SEEM010_RS44885, SEEM010_RS25825, WP_000589378.1, 749948.3.1148_17.peg, SEEM010_RS28600, WP_001220239.1, SEEM010_RS30125, WP_000281719.1, SEEM010_RS36990, SEEM010_RS27340, WP_001270914.1, SEEM010_RS30210, 749948.3.3450.peg, 749948.3.511.peg, WP_000428191.1, SEEM010_RS33205, SEEM010_RS27085, SEEM010_RS25830, WP_001241923.1, SEEM010_RS30220, SEEM010_RS31375, WP_000207647.1, SEEM010_RS29515, SEEM010_RS37885, WP_000132082.1, WP_000806772.1, SEEM010_RS31270, SEEM010_RS35985, WP_000125007.1, SEEM010_RS25555, WP_000565565.1, WP_001234783.1, SEEM010_RS37880, WP_000046966.1, SEEM010_RS23710, WP_000535403.1, SEEM010_RS35540, WP_000068097.1, SEEM010_RS24110, SEEM010_RS26545, WP_001119754.1, WP_000224864.1, 749948.3.878.peg, 749948.3.3962_17.peg, SEEM010_RS26910, SEEM010_RS28615, WP_001089447.1, SEEM010_RS36860, WP_000353754.1, 749948.3.3961_19.peg, WP_001114518.1, SEEM010_RS42100, WP_000963846.1, 749948.3.3980_16.peg, SEEM010_RS28630, SEEM010_RS26825, SEEM010_RS36625, WP_000146450.1, SEEM010_RS31360, SEEM010_RS23720, SEEM010_RS41580, SEEM010_RS39805, SEEM010_RS39010, SEEM010_RS39020, SEEM010_RS39015, SEEM010_RS39800, SEEM010_RS25970, 749948.3.3451_9.peg, 749948.3.3452_10.peg, 749948.3.1678_20.peg, SEEM010_RS24080

Subsystem: Nucleotide interconversion